Threonine and Lysine Metabolism in an organism or community that the file does not name
Subsystem of SRR9220399.asm1 (Gibbons-Lab/2021_microbiome_course_data), a genome-scale metabolic model of an organism or community that the file does not name. It holds 18 reactions and 30 genes.
The model file names no subsystems; reactions are grouped by the subsystem or pathway that their identifiers have in BiGG, VMH, KEGG or MetaCyc, so a group may be only a fragment of its pathway.

- Aminoacetone + H+ + Nicotinamide adenine dinucleotide - reduced <-> 1-Aminopropan-2-ol + Nicotinamide adenine dinucleotide in the cytosol. Aminopropanol dehydrogenase reversible (EC 1.1.1.75, 2.3.1.37), encoded by k141_121_23.
- L-Aspartate + ATP <-> 4-Phospho-L-aspartate + ADP in the cytosol. Aspartate kinase (EC 2.7.2.4), encoded by k141_121_28 or k141_169_68 or k141_203_103.
- L-Aspartate 4-semialdehyde + Nicotinamide adenine dinucleotide phosphate + Phosphate <-> 4-Phospho-L-aspartate + H+ + Nicotinamide adenine dinucleotide phosphate - reduced in the cytosol. Aspartate-semialdehyde dehydrogenase (EC 1.2.1.11), encoded by k141_186_57 or k141_256_49.
- L-Allo-threonine + Nicotinamide adenine dinucleotide phosphate <-> L-2-Amino-3-oxobutanoate + H+ + Nicotinamide adenine dinucleotide phosphate - reduced in the cytosol. L-allo-threonine dehydrogenase (EC 1.1.1.381), encoded by k141_259_37.
- L-Homoserine + Nicotinamide adenine dinucleotide phosphate <-> L-Aspartate 4-semialdehyde + H+ + Nicotinamide adenine dinucleotide phosphate - reduced in the cytosol. Homoserine dehydrogenase (NADPH) (EC 1.1.1.3), encoded by k141_121_28 or k141_169_68.
- L-Aspartate 4-semialdehyde + Pyruvate -> 2,3-Dihydrodipicolinate + 2 H2O + H+ in the cytosol. Dihydrodipicolinate synthase, encoded by k141_166_35.
- 2,3-Dihydrodipicolinate + H+ + Nicotinamide adenine dinucleotide phosphate - reduced -> Nicotinamide adenine dinucleotide phosphate + 2,3,4,5-Tetrahydrodipicolinate in the cytosol. Dihydrodipicolinate reductase (NADPH) (EC 1.3.1.26), encoded by k141_169_97.
- H2O + Succinyl-CoA + 2,3,4,5-Tetrahydrodipicolinate -> Coenzyme A + N-Succinyl-2-L-amino-6-oxoheptanedioate in the cytosol. Tetrahydrodipicolinate succinylase (EC 2.3.1.117), encoded by k141_169_228 or k141_69_39.
- 2-Oxoglutarate + N-Succinyl-LL-2,6-diaminoheptanedioate <-> L-Glutamate + N-Succinyl-2-L-amino-6-oxoheptanedioate in the cytosol. Succinyldiaminopimelate transaminase (EC 2.6.1.17), encoded by k141_163_93 or k141_186_14 or k141_229_45 or k141_245_49 or k141_34_68 or k141_42_90 or k141_51_20.
- ATP + L-Homoserine -> ADP + H+ + O-Phospho-L-homoserine in the cytosol. Homoserine kinase (EC 2.7.1.39), encoded by k141_169_69.
- H2O + O-Phospho-L-homoserine -> Phosphate + L-Threonine in the cytosol. Threonine synthase (EC 4.2.3.1), encoded by k141_169_70.
- L-Threonine -> Acetaldehyde + Glycine in the cytosol. Threonine aldolase (EC 4.1.2.48, 4.1.2.5), encoded by k141_190_3 or k141_42_54.
- H2O + L-Threonine O-3-phosphate -> Phosphate + L-Threonine in the periplasm. Phospho-L-threonine phosphatase (periplasmic) (EC 3.1.3), encoded by k141_203_68 or k141_69_112.
- H2O + N-Succinyl-LL-2,6-diaminoheptanedioate -> LL-2,6-Diaminoheptanedioate + Succinate in the cytosol. Succinyl-diaminopimelate desuccinylase (EC 3.5.1.18), encoded by k141_110_9 or k141_166_43.
- LL-2,6-Diaminoheptanedioate <-> Meso-2,6-Diaminoheptanedioate in the cytosol. Diaminopimelate epimerase (EC 5.1.1.7), encoded by k141_103_42.
- Meso-2,6-Diaminoheptanedioate + H+ -> CO2 + L-Lysine in the cytosol. Diaminopimelate decarboxylase (EC 4.1.1.20), encoded by k141_240_16.
- H+ + L-Lysine -> 1,5-Diaminopentane + CO2 in the cytosol. Lysine decarboxylase (EC 4.1.1.18), encoded by k141_169_249 or k141_203_4.
- L-Allo-threonine -> Acetaldehyde + Glycine in the cytosol. L-allo-Threonine Aldolase, encoded by k141_190_3 or k141_42_54.